One subsystem of blankName (saracardoso/Metabolic_Models), a genome-scale metabolic model of Homo sapiens: 29 reactions and 29 genes.

reaction | equation | compartment | EC | gene rule | PMID
MAR04351 | ribose-5-phosphate <=> ribulose-5-phosphate | endoplasmic reticulum | 5.3.1.6 | RPIA | 14690456, 14988808, 15234337, 2843500
MAR04354 | ribose-1-phosphate <=> ribose-5-phosphate | cytosol | 5.4.2.2, 5.4.2.7 | PGM1 or PGM2 | 14953458, 3023765, 5769188, 8050998
MAR04052 | ATP + ribose-5-phosphate => AMP + H+ + PRPP | cytosol | 2.7.6.1 | PRPS2 or PRPS1 or PRPS1L1 | 11101685, 7572345
MAR04350 | ADP + H+ + ribose-5-phosphate <=> ATP + ribose | cytosol | 2.7.1.15 | BABAM2 or RBKS | 13295274, 17618002
MAR04841 | H+ + NADH + ribose <=> NAD+ + ribitol | cytosol | 1.2.1.5 | ALDH3B1 or ALDH3A1 or ALDH3B2 or ALDH1A3 | 15234337
MAR04352 | ribose-5-phosphate <=> ribulose-5-phosphate | cytosol | 5.3.1.6 | RPIA | 14690456, 14988808, 15234337, 2843500
MAR04477 | D-xylulose-5-phosphate <=> ribulose-5-phosphate | cytosol | 5.1.3.1 | RPE or RPEL1 | 15234337, 234468, 2843500
Ribulose 5-Phosphate 3-Epimerase | 2 ribulose-5-phosphate <=> 2 D-xylulose-5-phosphate | cytosol | 5.1.3.1 | RPE | 4382012, 13575411
MAR04404 | D-xylulose-5-phosphate + erythrose-4-phosphate => fructose-6-phosphate + GAP | cytosol | 2.2.1.1 | TKTL1 or TKTL2 or TKT | 234468, 2495942, 2843500, 3089282, 5141430, 7115375, 7154948, 9924800 Closed in the default model.
MAR04565 | GAP + sedoheptulose-7-phosphate <=> erythrose-4-phosphate + fructose-6-phosphate | cytosol | 2.2.1.2 | TALDO1 | 8549825
MAR04398 | 2-deoxy-D-ribose-5-phosphate <=> acetaldehyde + GAP | cytosol | 4.1.2.4 | DERA | 4989681, 9226884
MAR04501 | D-xylulose-5-phosphate + ribose-5-phosphate => GAP + sedoheptulose-7-phosphate | cytosol | 2.2.1.1 | TKTL1 or TKTL2 or TKT | 13385248, 2495942 Closed in the default model.
MAR04567 | ADP + H+ + sedoheptulose-1,7-bisphosphate <=> ATP + sedoheptulose-7-phosphate | cytosol | 2.7.1.11 | PFKP or PFKL or PFKM | 4084320, 4272358
MAR04568 | H+ + sedoheptulose-1,7-bisphosphate + UDP <=> sedoheptulose-7-phosphate + UTP | cytosol | 2.7.1.11 | PFKP or PFKL or PFKM | 11945275
MAR04710 | 2-deoxy-D-ribose-1-phosphate <=> 2-deoxy-D-ribose-5-phosphate | cytosol | 5.4.2.7 | PGM2 or ST20 | 3023765
MAR08074 | ATP + deoxyribose => 2-deoxy-D-ribose-5-phosphate + ADP + H+ | cytosol | 2.7.1.15 | BABAM2 or RBKS | - Closed in the default model.
L-Arabinitol 4-Dehydrogenase | NAD+ + D-Arabitol <=> H+ + L-xylulose + NADH | cytosol | 3.1.1.4 | - | 16435225
Hydrolysis of Glycylphenylalanine | H2O + Glycyl-Phenylalanine => glycine + phenylalanine | cytosol | - | - | - Closed in the default model.
MAR04304 | glucose-6-phosphate + NADP+ => glucono-1,5-lactone-6-phosphate + H+ + NADPH | endoplasmic reticulum | 1.1.1.49 | G6PD | 15774558, 16756494, 2753047, 4169027
MAR04623 | glucono-1,5-lactone-6-phosphate + H2O => 6-phospho-D-gluconate + H+ | endoplasmic reticulum | 3.1.1.31 | H6PD or PGLS | 3858849, 3932573, 6852020, 971315
MAR04473 | 6-phospho-D-gluconate + NADP+ => CO2 + NADPH + ribulose-5-phosphate | endoplasmic reticulum | 1.1.1.44 | PGD | 12398160, 1504088, 15558954, 16756494, 2753047, 3943305, 6212636, 7194116, 7225115, 7623792
MAR08653 | glucono-1,5-lactone-6-phosphate + H+ + NADH <=> glucose-6-phosphate + NAD+ | endoplasmic reticulum | 3.1.1.31 | H6PD or PGLS | -
MAR04306 | glucono-1,5-lactone-6-phosphate + H+ + NADPH <=> glucose-6-phosphate + NADP+ | cytosol | 1.1.1.49 | G6PD | 15774558, 16756494, 2753047, 4169027
Glucose 6-Phosphate Dehydrogenase | 3 glucose-6-phosphate + 3 NADP+ => 3 glucono-1,5-lactone-6-phosphate + 3 H+ + 3 NADPH | cytosol | - | G6PD | 4382012, 13575411
MAR04625 | glucono-1,5-lactone-6-phosphate + H2O => 6-phospho-D-gluconate + H+ | cytosol | 3.1.1.31 | H6PD or PGLS | 3858849, 3932573, 6852020, 971315 Closed in the default model.
MAR04474 | 6-phospho-D-gluconate + NADP+ => CO2 + NADPH + ribulose-5-phosphate | cytosol | 1.1.1.44 | PGD | 12398160, 1504088, 15558954, 16756494, 2753047, 3943305, 6212636, 7194116, 7225115, 7623792
MAR04476 | 6-phospho-D-gluconate + ADP + H+ <=> ATP + D-gluconic acid | cytosol | 2.3.1.57 | SAT1 or SAT2 | 10978316
Phosphogluconate Dehydrogenase | 3 6-phospho-D-gluconate + 3 NADP+ => 3 CO2 + 3 NADPH + 3 ribulose-5-phosphate | cytosol | 1.1.1.44 | PGD | 4382012, 13575411
6-Phosphogluconolactonase | 3 glucono-1,5-lactone-6-phosphate + 3 H2O => 3 6-phospho-D-gluconate + 3 H+ | cytosol | 3.1.1.31 | PGLS | 4382012, 13575411

Genes: PRPS2, PRPS1, PRPS1L1, G6PD, BABAM2, RBKS, RPIA, PGM1, PGM2, DERA, TKTL1, TKTL2, TKT, PGD, SAT1, SAT2, RPE, RPEL1, TALDO1, PFKP, PFKL, PFKM, H6PD, PGLS, ST20, ALDH3B1, ALDH3A1, ALDH3B2, ALDH1A3

Subsystem: Pentose phosphate pathway